Organism: Bos taurus
Category: Metabolite Pathway / Metabolic
Propagated by homology from SMP0021819

## Summary
A triglyceride (TG, triacylglycerol, TAG, or triacylglyceride) is an ester derived from glycerol and three fatty acids. Triglycerides are the main constituents of body fat in humans and other animals, as well as vegetable fat. They are also present in the blood to enable the bidirectional transference of adipose fat and blood glucose from the liver, and are a major component of human skin oils (Wikipedia). De novo biosynthesis of triglycerides is also known as the phosphatidic acid pathway, and it is mainly associated with the liver and adipose tissue. All membrane-localized enzymes are coloured dark green in the image. First, dihydroxyacetone phosphate (or glycerone phosphate) from glycolysis is used by the cytosolic enzyme glycerol-3-phosphate dehydrogenase [NAD(+)] to synthesize sn-glycerol 3-phosphate. Second, the mitochondrial outer membrane enzyme glycerol-3-phosphate acyltransferase esterifies an acyl-group to the sn-1 position of sn-glycerol 3-phosphate to form 1-acyl-sn-glycerol 3-phosphate (lysophosphatidic acid or LPA). The next three steps are localized to the endoplasmic reticulum membrane. The enzyme 1-acyl-sn-glycerol-3-phosphate acyltransferase converts LPA into phosphatidic acid (1,2-diacyl-sn-glycerol 3-phosphate) by esterifying an acyl-group to the sn-2 position of the glycerol backbone. Next, magnesium-dependent phosphatidate phosphatase catalyzes the conversion of phosphatidic acid into diacylglycerol. Last, the enzyme diacylglycerol O-acyltransferase synthesizes triacylglycerol from diacylglycerol and a fatty acyl-CoA.

## Reactions
1. NADH + Dihydroxyacetone phosphate + Hydrogen Ion => NAD + Glycerol 3-phosphate; catalyst: Glycerol-3-phosphate dehydrogenase [NAD(+)], cytoplasmic (GPD1)
2. Glycerol 3-phosphate + cis-Vaccenoyl-CoA => Coenzyme A + LPA(18:1(11Z)/0:0); catalyst: Dihydroxyacetone phosphate acyltransferase (GNPAT)
3. Transport: LPA(18:1(11Z)/0:0) [Mitochondrial Outer Membrane] => LPA(18:1(11Z)/0:0) [Endoplasmic Reticulum Membrane]
4. LPA(18:1(11Z)/0:0) + cis-Vaccenoyl-CoA => Coenzyme A + PA(18:1(11Z)/18:1(11Z)); catalyst: 1-acyl-sn-glycerol-3-phosphate acyltransferase alpha (AGPAT1)
5. Water + PA(18:1(11Z)/18:1(11Z)) => Phosphate + DG(18:1(11Z)/18:1(11Z)/0:0); catalyst: Lipin 1 (LPIN1)
6. Linoleoyl-CoA + DG(18:1(11Z)/18:1(11Z)/0:0) => Coenzyme A + TG(18:1(11Z)/18:1(11Z)/18:2(9Z,12Z)); catalyst: Diacylglycerol O-acyltransferase 1 (DGAT1)

## Linked pathways
Glycolysis via Dihydroxyacetone phosphate

## Proteins
Glycerol-3-phosphate dehydrogenase [NAD(+)], cytoplasmic (GPD1, Q5EA88); Dihydroxyacetone phosphate acyltransferase (GNPAT, A4IF87); Lipin 1 (LPIN1, E1BPE8); Diacylglycerol O-acyltransferase 1 (DGAT1, Q8MK44); 1-acyl-sn-glycerol-3-phosphate acyltransferase alpha (AGPAT1, Q95JH2)

## Metabolites
Coenzyme A; DG(18:1(11Z)/18:1(11Z)/0:0); Dihydroxyacetone phosphate; Glycerol 3-phosphate; Hydrogen Ion; LPA(18:1(11Z)/0:0); Linoleoyl-CoA; NAD; NADH; PA(18:1(11Z)/18:1(11Z)); Phosphate; TG(18:1(11Z)/18:1(11Z)/18:2(9Z,12Z)); Water; cis-Vaccenoyl-CoA

## References
PMID 8944226, PMID 16305752, PMID 11860120, PMID 19393038, PMID 11827942, PMID 12077321

Pathway: De Novo Triacylglycerol Biosynthesis TG(18:1(11Z)/18:1(11Z)/18:2(9Z,12Z)) (SMP0074851, PW075867)